# Fatty acid metabolism - Bartonella harrusi
KEGG pathway bhar01212
Organism: Bartonella harrusi (Prokaryotes > Bacteria > Alphaproteobacteria > Bartonella)
The steps and any description are KEGG's general ones. This genome's genes are matched to them by orthology.
Only part of this genome's gene assignments is listed here.
Class: Pathway map

Fatty acid biosynthesis, elongation (module M00083, complete in this genome)
1. Acetyl-[acyl-carrier protein] + Malonyl-[acyl-carrier protein] => Acetoacetyl-[acp]. Acetyl-[acyl-carrier protein] + Malonyl-[acyl-carrier protein] <=> Acetoacetyl-[acp] + CO2 + Acyl-carrier protein (R04355, EC 2.3.1.179, 2.3.1.41). Catalysed by 3-oxoacyl-[acyl-carrier-protein] synthase I: fabB (NMK50_00225); 3-oxoacyl-[acyl-carrier-protein] synthase II: NMK50_03935, NMK50_03940, fabF (NMK50_04270).
2. Acetoacetyl-[acp] => (3R)-3-Hydroxybutanoyl-[acyl-carrier protein]. (3R)-3-Hydroxybutanoyl-[acyl-carrier protein] + NADP+ <=> Acetoacetyl-[acp] + NADPH + H+ (R04533, EC 1.1.1.100). Catalysed by 3-oxoacyl-[acyl-carrier protein] reductase: fabG (NMK50_04260).
3. (3R)-3-Hydroxybutanoyl-[acyl-carrier protein] => But-2-enoyl-[acyl-carrier protein]. (3R)-3-Hydroxybutanoyl-[acyl-carrier protein] <=> But-2-enoyl-[acyl-carrier protein] + H2O (R04428, EC 4.2.1.59). Catalysed by 3-hydroxyacyl-[acyl-carrier protein] dehydratase / trans-2-decenoyl-[acyl-carrier protein] isomerase: fabA (NMK50_00230); 3-hydroxyacyl-[acyl-carrier-protein] dehydratase: fabZ (NMK50_02165).
4. But-2-enoyl-[acyl-carrier protein] => Butyryl-[acp]. Butyryl-[acp] + NAD+ <=> But-2-enoyl-[acyl-carrier protein] + NADH + H+ (R04429, EC 1.3.1.9). Catalysed by enoyl-[acyl-carrier protein] reductase I: fabI (NMK50_00220), fabI (NMK50_05820). Alternatively: Butyryl-[acp] + NADP+ <=> But-2-enoyl-[acyl-carrier protein] + NADPH + H+ (R04430, EC 1.3.1.10). Catalysed by enoyl-[acyl-carrier protein] reductase I: fabI.
5. Butyryl-[acp] + Malonyl-[acyl-carrier protein] => 3-Oxohexanoyl-[acp]. Butyryl-[acp] + Malonyl-[acyl-carrier protein] <=> 3-Oxohexanoyl-[acp] + CO2 + Acyl-carrier protein (R04952, EC 2.3.1.179, 2.3.1.41). Catalysed by 3-oxoacyl-[acyl-carrier-protein] synthase I: fabB; 3-oxoacyl-[acyl-carrier-protein] synthase II: NMK50_03935, NMK50_03940, fabF.
6. 3-Oxohexanoyl-[acp] => (3R)-3-Hydroxyhexanoyl-[acyl-carrier protein]. (3R)-3-Hydroxyhexanoyl-[acyl-carrier protein] + NADP+ <=> 3-Oxohexanoyl-[acp] + NADPH + H+ (R04953, EC 1.1.1.100). Catalysed by 3-oxoacyl-[acyl-carrier protein] reductase: fabG.
7. (3R)-3-Hydroxyhexanoyl-[acyl-carrier protein] => trans-Hex-2-enoyl-[acp]. (3R)-3-Hydroxyhexanoyl-[acyl-carrier protein] <=> trans-Hex-2-enoyl-[acp] + H2O (R04954, EC 4.2.1.59). Catalysed by 3-hydroxyacyl-[acyl-carrier protein] dehydratase / trans-2-decenoyl-[acyl-carrier protein] isomerase: fabA; 3-hydroxyacyl-[acyl-carrier-protein] dehydratase: fabZ.
8. trans-Hex-2-enoyl-[acp] => Hexanoyl-[acp]. Hexanoyl-[acp] + NAD+ <=> trans-Hex-2-enoyl-[acp] + NADH + H+ (R04955, EC 1.3.1.9). Catalysed by enoyl-[acyl-carrier protein] reductase I: fabI. Alternatively: Hexanoyl-[acp] + NADP+ <=> trans-Hex-2-enoyl-[acp] + NADPH + H+ (R04956, EC 1.3.1.10). Catalysed by enoyl-[acyl-carrier protein] reductase I: fabI.
9. Hexanoyl-[acp] + Malonyl-[acyl-carrier protein] => 3-Oxooctanoyl-[acp]. Hexanoyl-[acp] + Malonyl-[acyl-carrier protein] <=> 3-Oxooctanoyl-[acp] + CO2 + Acyl-carrier protein (R04957, EC 2.3.1.179, 2.3.1.41). Catalysed by 3-oxoacyl-[acyl-carrier-protein] synthase I: fabB; 3-oxoacyl-[acyl-carrier-protein] synthase II: NMK50_03935, NMK50_03940, fabF.
10. 3-Oxooctanoyl-[acp] => (3R)-3-Hydroxyoctanoyl-[acyl-carrier protein]. (3R)-3-Hydroxyoctanoyl-[acyl-carrier protein] + NADP+ <=> 3-Oxooctanoyl-[acp] + NADPH + H+ (R04536, EC 1.1.1.100). Catalysed by 3-oxoacyl-[acyl-carrier protein] reductase: fabG.
11. (3R)-3-Hydroxyoctanoyl-[acyl-carrier protein] => trans-Oct-2-enoyl-[acp]. (3R)-3-Hydroxyoctanoyl-[acyl-carrier protein] <=> trans-Oct-2-enoyl-[acp] + H2O (R04537, EC 4.2.1.59). Catalysed by 3-hydroxyacyl-[acyl-carrier protein] dehydratase / trans-2-decenoyl-[acyl-carrier protein] isomerase: fabA; 3-hydroxyacyl-[acyl-carrier-protein] dehydratase: fabZ.
12. trans-Oct-2-enoyl-[acp] => Octanoyl-[acp]. Octanoyl-[acp] + NAD+ <=> trans-Oct-2-enoyl-[acp] + NADH + H+ (R04958, EC 1.3.1.9). Catalysed by enoyl-[acyl-carrier protein] reductase I: fabI. Alternatively: Octanoyl-[acp] + NADP+ <=> trans-Oct-2-enoyl-[acp] + NADPH + H+ (R04959, EC 1.3.1.10). Catalysed by enoyl-[acyl-carrier protein] reductase I: fabI.
13. Octanoyl-[acp] + Malonyl-[acyl-carrier protein] => 3-Oxodecanoyl-[acp]. Octanoyl-[acp] + Malonyl-[acyl-carrier protein] <=> 3-Oxodecanoyl-[acp] + CO2 + Acyl-carrier protein (R04960, EC 2.3.1.179, 2.3.1.41). Catalysed by 3-oxoacyl-[acyl-carrier-protein] synthase I: fabB; 3-oxoacyl-[acyl-carrier-protein] synthase II: NMK50_03935, NMK50_03940, fabF.
14. 3-Oxodecanoyl-[acp] => (3R)-3-Hydroxydecanoyl-[acyl-carrier protein]. (3R)-3-Hydroxydecanoyl-[acyl-carrier protein] + NADP+ <=> 3-Oxodecanoyl-[acp] + NADPH (R04534, EC 1.1.1.100). Catalysed by 3-oxoacyl-[acyl-carrier protein] reductase: fabG.
15. (3R)-3-Hydroxydecanoyl-[acyl-carrier protein] => trans-Dec-2-enoyl-[acp]. (3R)-3-Hydroxydecanoyl-[acyl-carrier protein] <=> trans-Dec-2-enoyl-[acp] + H2O (R04535, EC 4.2.1.59). Catalysed by 3-hydroxyacyl-[acyl-carrier protein] dehydratase / trans-2-decenoyl-[acyl-carrier protein] isomerase: fabA; 3-hydroxyacyl-[acyl-carrier-protein] dehydratase: fabZ.
16. trans-Dec-2-enoyl-[acp] => Decanoyl-[acp]. Decanoyl-[acp] + NAD+ <=> trans-Dec-2-enoyl-[acp] + NADH + H+ (R04961, EC 1.3.1.9). Catalysed by enoyl-[acyl-carrier protein] reductase I: fabI. Alternatively: Decanoyl-[acp] + NADP+ <=> trans-Dec-2-enoyl-[acp] + NADPH + H+ (R04962, EC 1.3.1.10). Catalysed by enoyl-[acyl-carrier protein] reductase I: fabI.
17. Decanoyl-[acp] + Malonyl-[acyl-carrier protein] => 3-Oxododecanoyl-[acp]. Decanoyl-[acp] + Malonyl-[acyl-carrier protein] <=> 3-Oxododecanoyl-[acp] + CO2 + Acyl-carrier protein (R04963, EC 2.3.1.179, 2.3.1.41). Catalysed by 3-oxoacyl-[acyl-carrier-protein] synthase I: fabB; 3-oxoacyl-[acyl-carrier-protein] synthase II: NMK50_03935, NMK50_03940, fabF.
18. 3-Oxododecanoyl-[acp] => (3R)-3-Hydroxydodecanoyl-[acyl-carrier protein]. (3R)-3-Hydroxydodecanoyl-[acyl-carrier protein] + NADP+ <=> 3-Oxododecanoyl-[acp] + NADPH + H+ (R04964, EC 1.1.1.100). Catalysed by 3-oxoacyl-[acyl-carrier protein] reductase: fabG.
19. (3R)-3-Hydroxydodecanoyl-[acyl-carrier protein] => trans-Dodec-2-enoyl-[acp]. (3R)-3-Hydroxydodecanoyl-[acyl-carrier protein] <=> trans-Dodec-2-enoyl-[acp] + H2O (R04965, EC 4.2.1.59). Catalysed by 3-hydroxyacyl-[acyl-carrier protein] dehydratase / trans-2-decenoyl-[acyl-carrier protein] isomerase: fabA; 3-hydroxyacyl-[acyl-carrier-protein] dehydratase: fabZ.
20. trans-Dodec-2-enoyl-[acp] => Dodecanoyl-[acyl-carrier protein]. Dodecanoyl-[acyl-carrier protein] + NAD+ <=> trans-Dodec-2-enoyl-[acp] + NADH + H+ (R04724, EC 1.3.1.9). Catalysed by enoyl-[acyl-carrier protein] reductase I: fabI. Alternatively: Dodecanoyl-[acyl-carrier protein] + NADP+ <=> trans-Dodec-2-enoyl-[acp] + NADPH + H+ (R04725, EC 1.3.1.10). Catalysed by enoyl-[acyl-carrier protein] reductase I: fabI.
21. Dodecanoyl-[acyl-carrier protein] + Malonyl-[acyl-carrier protein] => 3-Oxotetradecanoyl-[acp]. Dodecanoyl-[acyl-carrier protein] + Malonyl-[acyl-carrier protein] <=> 3-Oxotetradecanoyl-[acp] + CO2 + Acyl-carrier protein (R04726, EC 2.3.1.179, 2.3.1.41). Catalysed by 3-oxoacyl-[acyl-carrier-protein] synthase I: fabB; 3-oxoacyl-[acyl-carrier-protein] synthase II: NMK50_03935, NMK50_03940, fabF.
22. 3-Oxotetradecanoyl-[acp] => (3R)-3-Hydroxytetradecanoyl-[acyl-carrier protein]. (3R)-3-Hydroxytetradecanoyl-[acyl-carrier protein] + NADP+ <=> 3-Oxotetradecanoyl-[acp] + NADPH + H+ (R04566, EC 1.1.1.100). Catalysed by 3-oxoacyl-[acyl-carrier protein] reductase: fabG.
23. (3R)-3-Hydroxytetradecanoyl-[acyl-carrier protein] => trans-Tetradec-2-enoyl-[acp]. (3R)-3-Hydroxytetradecanoyl-[acyl-carrier protein] <=> trans-Tetradec-2-enoyl-[acp] + H2O (R04568, EC 4.2.1.59). Catalysed by 3-hydroxyacyl-[acyl-carrier protein] dehydratase / trans-2-decenoyl-[acyl-carrier protein] isomerase: fabA; 3-hydroxyacyl-[acyl-carrier-protein] dehydratase: fabZ.
24. trans-Tetradec-2-enoyl-[acp] => Tetradecanoyl-[acp]. Tetradecanoyl-[acp] + NAD+ <=> trans-Tetradec-2-enoyl-[acp] + NADH + H+ (R04966, EC 1.3.1.9). Catalysed by enoyl-[acyl-carrier protein] reductase I: fabI. Alternatively: Tetradecanoyl-[acp] + NADP+ <=> trans-Tetradec-2-enoyl-[acp] + NADPH + H+ (R04967, EC 1.3.1.10). Catalysed by enoyl-[acyl-carrier protein] reductase I: fabI.
25. Tetradecanoyl-[acp] + Malonyl-[acyl-carrier protein] => 3-Oxohexadecanoyl-[acp]. Tetradecanoyl-[acp] + Malonyl-[acyl-carrier protein] <=> 3-Oxohexadecanoyl-[acp] + CO2 + Acyl-carrier protein (R04968, EC 2.3.1.179, 2.3.1.41). Catalysed by 3-oxoacyl-[acyl-carrier-protein] synthase I: fabB; 3-oxoacyl-[acyl-carrier-protein] synthase II: NMK50_03935, NMK50_03940, fabF.
26. 3-Oxohexadecanoyl-[acp] => (3R)-3-Hydroxypalmitoyl-[acyl-carrier protein]. (3R)-3-Hydroxypalmitoyl-[acyl-carrier protein] + NADP+ <=> 3-Oxohexadecanoyl-[acp] + NADPH + H+ (R04543, EC 1.1.1.100). Catalysed by 3-oxoacyl-[acyl-carrier protein] reductase: fabG.
27. (3R)-3-Hydroxypalmitoyl-[acyl-carrier protein] => trans-Hexadec-2-enoyl-[acp]. (3R)-3-Hydroxypalmitoyl-[acyl-carrier protein] <=> trans-Hexadec-2-enoyl-[acp] + H2O (R04544, EC 4.2.1.59). Catalysed by 3-hydroxyacyl-[acyl-carrier protein] dehydratase / trans-2-decenoyl-[acyl-carrier protein] isomerase: fabA; 3-hydroxyacyl-[acyl-carrier-protein] dehydratase: fabZ.
28. trans-Hexadec-2-enoyl-[acp] => Hexadecanoyl-[acp]. Hexadecanoyl-[acp] + NAD+ <=> trans-Hexadec-2-enoyl-[acp] + NADH + H+ (R04969, EC 1.3.1.9). Catalysed by enoyl-[acyl-carrier protein] reductase I: fabI. Alternatively: Hexadecanoyl-[acp] + NADP+ <=> trans-Hexadec-2-enoyl-[acp] + NADPH + H+ (R04970, EC 1.3.1.10). Catalysed by enoyl-[acyl-carrier protein] reductase I: fabI.

Fatty acid biosynthesis, initiation (module M00082, complete in this genome)
1. Acetyl-CoA => Malonyl-CoA. ATP + Acetyl-CoA + HCO3- <=> ADP + Orthophosphate + Malonyl-CoA (R00742, EC 6.4.1.2). Catalysed by acetyl-CoA carboxylase, biotin carboxylase subunit: accC (NMK50_04700); acetyl-CoA carboxylase carboxyl transferase subunit alpha: NMK50_09630; acetyl-CoA carboxylase carboxyl transferase subunit beta: accD (NMK50_09975); acetyl-CoA carboxylase biotin carboxyl carrier protein: accB (NMK50_04705).
2. Malonyl-CoA => Malonyl-[acyl-carrier protein]. Malonyl-CoA + Acyl-carrier protein <=> CoA + Malonyl-[acyl-carrier protein] (R01626, EC 2.3.1.39). Catalysed by [acyl-carrier-protein] S-malonyltransferase: fabD (NMK50_04255).
3. From the substrate of step 1: Acetyl-CoA => Acetyl-[acyl-carrier protein]. Reaction R01624.
4. Acetyl-[acyl-carrier protein] + Malonyl-[acyl-carrier protein] => Acetoacetyl-[acp]. Reaction R04355 (fabB, NMK50_03935, NMK50_03940, fabF), as in step 1 of module M00083.
  Alternative to steps 3-4: Acetyl-CoA + Malonyl-[acyl-carrier protein] => Acetoacetyl-[acp]. Acetyl-CoA + Malonyl-[acyl-carrier protein] <=> Acetoacetyl-[acp] + CoA + CO2 (R10707, EC 2.3.1.180). Catalysed by 3-oxoacyl-[acyl-carrier-protein] synthase III: NMK50_04030.

Further reactions
  Hexadecanoyl-[acp] => 3-Oxostearoyl-[acp]. Hexadecanoyl-[acp] + Malonyl-[acyl-carrier protein] <=> 3-Oxostearoyl-[acp] + Acyl-carrier protein + CO2 (R07762, EC 2.3.1.179, 2.3.1.41). Catalysed by 3-oxoacyl-[acyl-carrier-protein] synthase I: fabB; 3-oxoacyl-[acyl-carrier-protein] synthase II: NMK50_03935, NMK50_03940, fabF.
  3-Oxostearoyl-[acp] => (3R)-3-Hydroxyoctadecanoyl-[acyl-carrier protein]. 3-Oxostearoyl-[acp] + NADPH + H+ <=> (3R)-3-Hydroxyoctadecanoyl-[acyl-carrier protein] + NADP+ (R07763, EC 1.1.1.100). Catalysed by 3-oxoacyl-[acyl-carrier protein] reductase: fabG.
  (3R)-3-Hydroxyoctadecanoyl-[acyl-carrier protein] => (2E)-Octadecenoyl-[acp]. (3R)-3-Hydroxyoctadecanoyl-[acyl-carrier protein] <=> (2E)-Octadecenoyl-[acp] + H2O (R07764, EC 2.3.1.-, 4.2.1.-). Catalysed by 3-hydroxyacyl-[acyl-carrier-protein] dehydratase: fabZ.
  (2E)-Octadecenoyl-[acp] => Octadecanoyl-[acyl-carrier protein]. (2E)-Octadecenoyl-[acp] + NADH + H+ <=> Octadecanoyl-[acyl-carrier protein] + NAD+ (R07765, EC 1.3.1.9). Catalysed by enoyl-[acyl-carrier protein] reductase I: fabI.

Modules complete in this genome
  Fatty acid biosynthesis, initiation (M00082)
  Fatty acid biosynthesis, elongation (M00083)

Related pathways
  Citrate cycle (TCA cycle)
